Model Exported from COBRA Toolbox (Apolinario8/UC_projeto): Pyrimidine metabolism
Organism: an organism or community that the file does not name
21 reactions and 16 genes.
The model file names no subsystems; reactions are grouped by the subsystem or pathway that their identifiers have in BiGG, VMH, KEGG or MetaCyc, so a group may be only a fragment of its pathway.

- 5,6-dihydrouracil + H2O ⇌ N-Carbamoyl-beta-alanine in the cytoplasm. dihydropyrimidinase (EC 3.5.2.2), encoded by COBRAProtein116 [maker_Scaffold_1280-augustus-gene-0.123].
- N-Carbamoyl-beta-alanine + H+ + H2O → beta-Alanine + CO2 + Ammonium in the cytoplasm. beta-ureidopropionase (EC 3.5.1.6), encoded by COBRAProtein113 [maker_Scaffold_1288-snap-gene-0.24] or COBRAProtein114 [maker_Scaffold_2694-augustus-gene-0.11].
- Cytidine + dATP → CMP + dADP + H+ in the cytoplasm. dATP:cytidine 5'-phosphotransferase (EC 2.7.1.48), encoded by COBRAProtein666 [maker_Scaffold_2053-augustus-gene-0.13].
- dATP + Uridine → dADP + H+ + UMP in the cytoplasm. dATP:uridine 5'-phosphotransferase (EC 2.7.1.48), encoded by COBRAProtein666 [maker_Scaffold_2053-augustus-gene-0.13].
- Cytidine + dCTP → CMP + dCDP + H+ in the cytoplasm. dCTP:cytidine 5'-phosphotransferase (EC 2.7.1.48), encoded by COBRAProtein666 [maker_Scaffold_2053-augustus-gene-0.13].
- dCTP + Uridine → dCDP + H+ + UMP in the cytoplasm. dCTP:uridine 5'-phosphotransferase (EC 2.7.1.48), encoded by COBRAProtein666 [maker_Scaffold_2053-augustus-gene-0.13].
- Cytidine + dGTP → CMP + dGDP + H+ in the cytoplasm. dGTP:cytidine 5'-phosphotransferase (EC 2.7.1.48), encoded by COBRAProtein666 [maker_Scaffold_2053-augustus-gene-0.13].
- dGTP + Uridine → dGDP + H+ + UMP in the cytoplasm. dGTP:uridine 5'-phosphotransferase (EC 2.7.1.48), encoded by COBRAProtein666 [maker_Scaffold_2053-augustus-gene-0.13].
- Cytidine + dTTP → CMP + dTDP + H+ in the cytoplasm. dTTP:cytidine 5'-phosphotransferase (EC 2.7.1.48), encoded by COBRAProtein666 [maker_Scaffold_2053-augustus-gene-0.13].
- dTDP + H2O → dTMP + H+ + Phosphate in the cytoplasm. dTDP phosphohydrolase (EC 3.6.1, 3.6.1.5), encoded by COBRAProtein626 [genemark_Scaffold_651-abinit-gene-0.33].
- dTTP + Uridine → dTDP + H+ + UMP in the cytoplasm. dTTP:uridine 5'-phosphotransferase (EC 2.7.1.48), encoded by COBRAProtein666 [maker_Scaffold_2053-augustus-gene-0.13].
- Cytidine + dUTP → CMP + dUDP + H+ in the cytoplasm. dUTP:cytidine 5'-phosphotransferase (EC 2.7.1.48), encoded by COBRAProtein666 [maker_Scaffold_2053-augustus-gene-0.13].
- dUTP + Uridine → dUDP + H+ + UMP in the cytoplasm. dUTP:uridine 5'-phosphotransferase (EC 2.7.1.48), encoded by COBRAProtein666 [maker_Scaffold_2053-augustus-gene-0.13].
- 2 ATP + L-Glutamine + H2O + Bicarbonate → 2 ADP + Carbamoyl phosphate + L-Glutamate + 2 H+ + Phosphate in the mitochondrion. hydrogen-carbonate:L-glutamine amido-ligase, mitochondria (EC 6.3.5.5), encoded by COBRAProtein673 [maker_Scaffold_556-augustus-gene-0.46] and COBRAProtein485 [augustus_masked_Scaffold_835-abinit-gene-0.5].
- L-Aspartate + Carbamoyl phosphate → N-Carbamoyl-L-aspartate + Phosphate in the mitochondrion. aspartate carbamoyltransferase, mitochondria (EC 2.1.3.2), encoded by COBRAProtein663 [genemark_Scaffold_2835-abinit-gene-0.1].
- N-Carbamoyl-L-aspartate ⇌ (S)-Dihydroorotate + H+ + H2O in the mitochondrion. dihydroorotase (EC 3.5.2.3), encoded by COBRAProtein317 [genemark_Scaffold_335-abinit-gene-0.8].
- (S)-Dihydroorotate + H+ + O2 ⇌ Hydrogen peroxide + Orotate in the mitochondrion. dihydroorotate oxidase, mitochondria (EC 1.3.99.11), encoded by COBRAProtein115 [maker_Scaffold_1105-augustus-gene-0.51].
- Cytidine + ITP → CMP + H+ + IDP in the cytoplasm. ITP:cytidine 5'-phosphotransferase (EC 2.7.1.48), encoded by COBRAProtein666 [maker_Scaffold_2053-augustus-gene-0.13].
- H+ + NADPH + Oxidized thioredoxin → NADP+ + Reduced thioredoxin in the chloroplast. thioredoxin-disulfide reductase, chloroplast (EC 1.6.4.5, 1.8.1.9), encoded by (COBRAProtein674 [genemark_Scaffold_123-abinit-gene-0.59] and COBRAProtein218 [maker_Scaffold_324-augustus-gene-0.51]) or (COBRAProtein674 [genemark_Scaffold_123-abinit-gene-0.59] and COBRAProtein217 [maker_Scaffold_1792-snap-gene-0.41]) or (COBRAProtein674 [genemark_Scaffold_123-abinit-gene-0.59] and COBRAProtein215 [genemark_Scaffold_242-abinit-gene-0.5]) or (COBRAProtein674 [genemark_Scaffold_123-abinit-gene-0.59] and COBRAProtein214 [augustus_masked_Scaffold_797-abinit-gene-0.1]) or COBRAProtein674 [genemark_Scaffold_123-abinit-gene-0.59] or (COBRAProtein675 [maker_Scaffold_234-snap-gene-0.216] and COBRAProtein218 [maker_Scaffold_324-augustus-gene-0.51]) or COBRAProtein674 [genemark_Scaffold_123-abinit-gene-0.59] or (COBRAProtein675 [maker_Scaffold_234-snap-gene-0.216] and COBRAProtein217 [maker_Scaffold_1792-snap-gene-0.41]) or (COBRAProtein675 [maker_Scaffold_234-snap-gene-0.216] and COBRAProtein215 [genemark_Scaffold_242-abinit-gene-0.5]) or (COBRAProtein675 [maker_Scaffold_234-snap-gene-0.216] and COBRAProtein214 [augustus_masked_Scaffold_797-abinit-gene-0.1]).
- Cytidine + UTP → CMP + H+ + UDP in the cytoplasm. UTP:cytidine 5'-phosphotransferase (EC 2.7.1.48), encoded by COBRAProtein666 [maker_Scaffold_2053-augustus-gene-0.13].
- Uridine + UTP → H+ + UDP + UMP in the cytoplasm. UTP:uridine 5'-phosphotransferase (EC 2.7.1.48), encoded by COBRAProtein666 [maker_Scaffold_2053-augustus-gene-0.13].